# Nucleotide metabolism - Acinetobacter sp. C32I
KEGG pathway accx01232
Organism: Acinetobacter sp. C32I
Genes are placed on KEGG's reference pathway by orthology. The organism may not use every step.
Only part of this genome's gene assignments is listed here.
Class: Pathway map

[Guanine ribonucleotide degradation, GMP => Urate (module M00959, partly present)]
Step 1: GMP => Guanosine. GMP + H2O <=> Guanosine + Orthophosphate (R01227, EC 3.1.3.5). Catalysed by 5'/3'-nucleotidase: surE (NDN13_01105).
Step 2: Guanosine <=> Guanine. Reaction R02147.
Step 3: Guanine => Xanthine. Guanine + H2O <=> Xanthine + Ammonia (R01676, EC 3.5.4.3). Catalysed by guanine deaminase: guaD (NDN13_14445).
Step 4: Xanthine => Urate. Reaction R02103 or R02107.

[Further reactions]
- dTMP => dTDP. ATP + dTMP <=> ADP + dTDP (R02094, EC 2.7.4.9). Catalysed by dTMP kinase: tmk (NDN13_08000).
- IMP => Inosine. IMP + H2O <=> Inosine + Orthophosphate (R01126, EC 3.1.3.5). Catalysed by 5'/3'-nucleotidase: surE.
- AMP => Adenosine. AMP + H2O <=> Adenosine + Orthophosphate (R00183, EC 3.1.3.5). Catalysed by 5'/3'-nucleotidase: surE.
- Xanthosine 5'-phosphate => GMP. ATP + Xanthosine 5'-phosphate + Ammonia <=> AMP + Diphosphate + GMP (R01230, EC 6.3.5.2). Catalysed by GMP synthase (glutamine-hydrolysing): guaA (NDN13_15190).
- Xanthosine 5'-phosphate => GMP. ATP + Xanthosine 5'-phosphate + L-Glutamine + H2O <=> AMP + Diphosphate + GMP + L-Glutamate (R01231, EC 6.3.5.2). Catalysed by GMP synthase (glutamine-hydrolysing): guaA.
- Hypoxanthine => IMP. IMP + Diphosphate <=> Hypoxanthine + 5-Phospho-alpha-D-ribose 1-diphosphate (R01132, EC 2.4.2.8). Catalysed by hypoxanthine phosphoribosyltransferase: hpt (NDN13_14440).
- dGMP => Deoxyguanosine. dGMP + H2O <=> Deoxyguanosine + Orthophosphate (R01968, EC 3.1.3.5). Catalysed by 5'/3'-nucleotidase: surE.
- Guanine => GMP. GMP + Diphosphate <=> Guanine + 5-Phospho-alpha-D-ribose 1-diphosphate (R01229, EC 2.4.2.8). Catalysed by hypoxanthine phosphoribosyltransferase: hpt.
- UMP => Uridine. UMP + H2O <=> Uridine + Orthophosphate (R00963, EC 3.1.3.5). Catalysed by 5'/3'-nucleotidase: surE.
- CMP => Cytidine. CMP + H2O <=> Cytidine + Orthophosphate (R00511, EC 3.1.3.5). Catalysed by 5'/3'-nucleotidase: surE.
- dUMP => dUDP. ATP + dUMP <=> ADP + dUDP (R02098, EC 2.7.4.9). Catalysed by dTMP kinase: tmk.
- dUMP => Deoxyuridine. dUMP + H2O <=> Deoxyuridine + Orthophosphate (R02102, EC 3.1.3.5). Catalysed by 5'/3'-nucleotidase: surE.
- dCMP => Deoxycytidine. dCMP + H2O <=> Deoxycytidine + Orthophosphate (R01664, EC 3.1.3.5). Catalysed by 5'/3'-nucleotidase: surE.
- dCTP => dUTP. dCTP + H2O <=> dUTP + Ammonia (R02325, EC 3.5.4.13). Catalysed by dCTP deaminase: dcd (NDN13_10270).
- dTMP => Thymidine. dTMP + H2O <=> Thymidine + Orthophosphate (R01569, EC 3.1.3.5). Catalysed by 5'/3'-nucleotidase: surE.
- Xanthine => Xanthosine 5'-phosphate. Xanthosine 5'-phosphate + Diphosphate <=> Xanthine + 5-Phospho-alpha-D-ribose 1-diphosphate (R02142, EC 2.4.2.8). Catalysed by hypoxanthine phosphoribosyltransferase: hpt.
- Xanthosine 5'-phosphate => Xanthosine. Xanthosine 5'-phosphate + H2O <=> Xanthosine + Orthophosphate (R02719, EC 3.1.3.5). Catalysed by 5'/3'-nucleotidase: surE.
- 2'-Deoxyinosine 5'-phosphate => Deoxyinosine. 2'-Deoxyinosine 5'-phosphate + H2O <=> Deoxyinosine + Orthophosphate (R12958, EC 3.1.3.5). Catalysed by 5'/3'-nucleotidase: surE.
- dAMP => Deoxyadenosine. dAMP + H2O <=> Deoxyadenosine + Orthophosphate (R02088, EC 3.1.3.5). Catalysed by 5'/3'-nucleotidase: surE.
